blankName (saracardoso/Metabolic_Models): Transport reactions (part 18 of 22)
Organism: Homo sapiens
4034 reactions and 586 genes.

3195. Transport of Phenylacetylglycine, Mitochondrial
   phenylacetylglycine [mitochondria] -> phenylacetylglycine [cytosol]
   MetaNetX MNXR157011 Closed in the default model.

3196. Transport of phenylacetylglycine
   phenylacetylglycine [cytosol] -> phenylacetylglycine [extracellular]
   Evidence: PMID 19072164
   MetaNetX MNXR157011 Closed in the default model.

3197. Transport of Hexanoate (N-C6:0), Mitochondrial
   Hexanoate (N-C6:0) [mitochondria] -> Hexanoate (N-C6:0) [cytosol] Closed in the default model.

3198. Transport of Hexanoate (N-C6:0), Extracellular
   Hexanoate (N-C6:0) [cytosol] -> Hexanoate (N-C6:0) [extracellular] Closed in the default model.

3199. Transport of Hexanoate (N-C6:0), Peroxisome
   Hexanoate (N-C6:0) [peroxisome] -> Hexanoate (N-C6:0) [cytosol] Closed in the default model.

3200. Intracellular Transport of Pacald
   phenylacetaldehyde [cytosol] -> phenylacetaldehyde [mitochondria]
   MetaNetX MNXR102312 Closed in the default model.

3201. Transport of Homocystine
   L-Homocystine [cytosol] <-> L-Homocystine [extracellular]

3202. 3-Methoxytyramine Secretion via Secretory Vesicle (ATP Driven)
   3 3-methoxytyramine [cytosol] + 2 ATP [cytosol] + 2 H2O [cytosol] -> 2 ADP [cytosol] + 2 H+ [cytosol] + 2 Pi [cytosol] + 3 3-methoxytyramine [extracellular]
   Evidence: PMID 21749716
   MetaNetX MNXR94930

3203. Homocysteine Transport, Extracellular
   homocysteine [extracellular] <-> homocysteine [cytosol]
   Evidence: PMID 21749716
   MetaNetX MNXR100580

3204. Proton Diffusion
   H+ [extracellular] -> H+ [cytosol]
   Evidence: PMID 21749716
   Rhea 34982, 34979; MetaNetX MNXR100765 Closed in the default model.

3205. Thiamine Monophosphate Transport (Passive - Red Blood Cell)
   thiamin-P [extracellular] -> thiamin-P [cytosol]
   Evidence: PMID 21749716
   MetaNetX MNXR104822 Closed in the default model.

3206. Core4 (Mucin O-Glycan) Export
   core 4 [Golgi apparatus] -> core 4 [extracellular]
   Evidence: PMID 25901891 Closed in the default model.

3207. Core5 (Mucin O-Glycan) Export
   core 5 [Golgi apparatus] -> core 5 [extracellular]
   Evidence: PMID 25901891 Closed in the default model.

3208. Core7 (Mucin O-Glycan) Export
   core 7 [Golgi apparatus] -> core 7 [extracellular]
   Evidence: PMID 25901891 Closed in the default model.

3209. Core8 (Mucin O-Glycan) Export
   core 8 [Golgi apparatus] -> core 8 [extracellular]
   Evidence: PMID 25901891 Closed in the default model.

3210. Dst_Antigen (Mucin O-Glycan) Export
   disialyl-T antigen [Golgi apparatus] -> disialyl-T antigen [extracellular]
   Evidence: PMID 25901891 Closed in the default model.

3211. De-Fuc Form of Pa6 (W/O Peptide Linkage) Transport, Lysosome to Extracellular
   de-Fuc form of PA6 (wo peptide linkage) [extracellular] -> de-Fuc form of PA6 (wo peptide linkage) [cytosol]
   Evidence: PMID 25901891 Closed in the default model.

3212. Stn_Antigen (Mucin O-Glycan) Export
   sialyl-Tn antigen [Golgi apparatus] -> sialyl-Tn antigen [extracellular]
   Evidence: PMID 25901891

3213. Transport of F1Alpha, Lysosomal, EC 6.2.1.2
   F1alpha [extracellular] <-> F1alpha [lysosome]

3214. Transport of F1Alpha, Golgi Apparatus
   F1alpha [extracellular] <-> F1alpha [Golgi apparatus]

3215. MAR08259
   F1alpha [Golgi apparatus] -> F1alpha [lysosome]
   MetaNetX MNXR99085 Closed in the default model.

3216. Transport of gncore  1, Golgi Apparatus
   glcnac-alpha-1,4-core 1 [Golgi apparatus] -> glcnac-alpha-1,4-core 1 [cytosol] Closed in the default model.

3217. Extracellular Transport of gncore  1
   glcnac-alpha-1,4-core 1 [cytosol] -> glcnac-alpha-1,4-core 1 [extracellular] Closed in the default model.

3218. Transport of 3-(4-Hydroxyphenyl)Lactate, Mitochondrial
   4-hydroxyphenyllactate [cytosol] + H+ [cytosol] -> H+ [mitochondria] + 4-hydroxyphenyllactate [mitochondria] Closed in the default model.

3219. Transport of 3-Hydroxy-Isobutyrate, Mitochondrial
   3-hydroxyisobutyrate [mitochondria] -> 3-hydroxyisobutyrate [cytosol]

3220. Transport of 3-Hydroxy-2-Methylpropanoate, Diffusion, EC 3.1.1.4
   3-hydroxyisobutyrate [cytosol] <-> 3-hydroxyisobutyrate [extracellular]

3221. Transport of 3-Hydroxypropionate, Mitochondrial
   hydracrylate [cytosol] <-> hydracrylate [mitochondria]

3222. Transport of N-Acetyl-L-Glutamate, Mitochondrial, EC 6.2.1.2
   N-acetyl-L-glutamate [cytosol] -> N-acetyl-L-glutamate [mitochondria] Closed in the default model.

3223. Transport of L-Homoserine, Mitochondrial
   homoserine [mitochondria] -> homoserine [cytosol] Closed in the default model.

3224. Transport of Phosphatidyl Glycerol Phosphate, Mitochondrial, EC 6.2.1.2
   PGP-CL pool [mitochondria] -> PGP-CL pool [cytosol] Closed in the default model.

3225. Transport of O-Methylhippurate, Extracellular
   O-methylhippurate [cytosol] -> O-methylhippurate [extracellular]
   Evidence: PMID 4436409 Closed in the default model.

3226. Transport of Prostaglandin E2, Mitochondrial
   prostaglandin E2 [mitochondria] -> prostaglandin E2 [cytosol]
   Rhea 50987, 50984 Closed in the default model.

3227. Transport of 5Alpha-Cholest-7-En-3Beta-Ol, Endoplasmatic Reticulum
   lathosterol [cytosol] -> lathosterol [endoplasmic reticulum] Closed in the default model.

3228. Transport of Phosphatidylglycerol, Endoplasmatic Reticulum
   PG-CL pool [mitochondria] -> PG-CL pool [cytosol] Closed in the default model.

3229. Phosphatidylglycerol Transport, EC 3.1.3.18
   PG-CL pool [extracellular] <-> PG-CL pool [cytosol]
   Evidence: PMID 2164460, 6290284
   MetaNetX MNXR102544

3230. Phosphatidylglycerol Transport by ABCa3
   ATP [cytosol] + H2O [cytosol] + PG-CL pool [cytosol] -> ADP [cytosol] + H+ [cytosol] + Pi [cytosol] + PG-CL pool [extracellular]
   Genes: ABCA3 Closed in the default model.

3231. Transport of Phosphorylase-Limit Dextrin
   glycogenin G4G4 [cytosol] -> glycogenin G4G4 [extracellular] Closed in the default model.

3232. Transport of 3Alpha, 7Alpha-Dihydroxy-5Beta-Cholestanate, Active Transport
   3alpha,7alpha-dihydroxy-5beta-cholestanate [cytosol] + ATP [cytosol] + H2O [cytosol] -> ADP [cytosol] + H+ [cytosol] + Pi [cytosol] + 3alpha,7alpha-dihydroxy-5beta-cholestanate [extracellular]
   Genes: ABCB11 or ABCC3 or ABCC11
   Evidence: PMID 19498215 Closed in the default model.

3233. Transport of 3Alpha, 7Alpha-Dihydroxy-5Beta-Cholestanate, Sodium Symport
   3alpha,7alpha-dihydroxy-5beta-cholestanate [cytosol] + Na+ [cytosol] <-> Na+ [extracellular] + 3alpha,7alpha-dihydroxy-5beta-cholestanate [extracellular]
   Genes: SLC10A1
   Evidence: PMID 19498215

3234. Transport of 3Alpha, 7Alpha, 12Alpha-Trihydroxy-5Beta-Cholestanoate, Active Transport
   3alpha,7alpha,12alpha-trihydroxy-5beta-cholestanate [cytosol] + ATP [cytosol] + H2O [cytosol] -> ADP [cytosol] + H+ [cytosol] + Pi [cytosol] + 3alpha,7alpha,12alpha-trihydroxy-5beta-cholestanate [extracellular]
   Genes: ABCB11 or ABCC3 or ABCC11
   Evidence: PMID 19498215 Closed in the default model.

3235. Transport of 3Alpha, 7Alpha, 12Alpha-Trihydroxy-5Beta-Cholestanoate, Sodium Symport
   3alpha,7alpha,12alpha-trihydroxy-5beta-cholestanate [cytosol] + Na+ [cytosol] <-> Na+ [extracellular] + 3alpha,7alpha,12alpha-trihydroxy-5beta-cholestanate [extracellular]
   Genes: SLC10A1
   Evidence: PMID 19498215

3236. Transport of 5Beta-Cholestane-3Alpha, 7Alpha, 26-Triol, Active Transport
   5beta-cholestane-3alpha,7alpha,26-triol [cytosol] + ATP [cytosol] + H2O [cytosol] -> ADP [cytosol] + H+ [cytosol] + Pi [cytosol] + 5beta-cholestane-3alpha,7alpha,26-triol [extracellular]
   Genes: ABCB11 or ABCC3 or ABCC11
   Evidence: PMID 19498215 Closed in the default model.

3237. Transport of 5Beta-Cholestane-3Alpha, 7Alpha, 26-Triol, Sodium Symport
   5beta-cholestane-3alpha,7alpha,26-triol [cytosol] + Na+ [cytosol] -> Na+ [extracellular] + 5beta-cholestane-3alpha,7alpha,26-triol [extracellular]
   Genes: SLC10A1
   Evidence: PMID 19498215 Closed in the default model.

3238. Transport of 7-Ketolithocholate, Active Transport
   ATP [cytosol] + H2O [cytosol] + 7-Ketolithocholate [cytosol] -> ADP [cytosol] + H+ [cytosol] + Pi [cytosol] + 7-Ketolithocholate [extracellular]
   Genes: ABCB11 or ABCC3 or ABCC11
   Evidence: PMID 19498215 Closed in the default model.

3239. Transport of 7-Ketolithocholate, Sodium Symport
   Na+ [cytosol] + 7-Ketolithocholate [cytosol] -> Na+ [extracellular] + 7-Ketolithocholate [extracellular]
   Genes: SLC10A1
   Evidence: PMID 19498215 Closed in the default model.

3240. Transport of Glycylleucine by the Apical Pept1 Amino Acid Transporters
   H+ [extracellular] + Glycylleucine [extracellular] -> H+ [cytosol] + Glycylleucine [cytosol]
   Genes: SLC15A1
   Evidence: PMID 7858848, 14965252, 14977407, 10330047
   MetaNetX MNXR100350 Closed in the default model.

3241. Hydrolysis of Glycylleucine
   H2O + Glycylleucine -> glycine + leucine  (cytosol)
   Genes: DPEP1 or CNDP2
   Evidence: PMID 4074331, 964683
   MetaNetX MNXR100349 Closed in the default model.

3242. Transport of Phenylpyruvate via Proton Symport
   H+ [extracellular] + phenylpyruvate [extracellular] <-> H+ [cytosol] + phenylpyruvate [cytosol]
   Genes: SLC16A7 or SLC16A3 or SLC16A1
   Evidence: PMID 4418160

3243. Transport of Phenylpyruvate via Proton Symport, Mitochondrial
   H+ [mitochondria] + phenylpyruvate [mitochondria] <-> H+ [cytosol] + phenylpyruvate [cytosol]
   Genes: MPC1 and MPC2
   Evidence: PMID 22883228, 25748677

3244. Transport 3-Methoxy-4-Hydroxymandelate, Extracellular
   vanillylmandelate [cytosol] -> vanillylmandelate [extracellular]
   Evidence: PMID 15317907

3245. Transport of Glyoxylate, Extracellular
   glyoxalate [cytosol] -> glyoxalate [extracellular]
   Evidence: PMID 17055076, 23966945
   MetaNetX MNXR100306

3246. 2-Methylbutyrylglycine Transport, Mitochondrial
   2-methylbutyrylglycine [mitochondria] -> 2-methylbutyrylglycine [cytosol]

3247. 3-Methyl-Crotonyl-Glycine Transport, Mitochondrial
   3-methylcrotonoylglycine [mitochondria] -> 3-methylcrotonoylglycine [cytosol] Closed in the default model.

3248. Isovalerylglycine Transport, Mitochondrial
   isovalerylglycine [mitochondria] -> isovalerylglycine [cytosol]

3249. Transport of N-Acetyl-Tyrosine into Cytosol
   N-Acetyl-Tyrosine [mitochondria] -> N-Acetyl-Tyrosine [cytosol]
   Evidence: PMID 7705801, 2507878, 11005799 Closed in the default model.

3250. Secretion of N-Acetyl-Tyrosine
   N-Acetyl-Tyrosine [cytosol] -> N-Acetyl-Tyrosine [extracellular]
   Evidence: PMID 7705801, 2507878, 11005799 Closed in the default model.

3251. Transport of Succinylacetone
   Succinylacetone [cytosol] -> Succinylacetone [extracellular]

3252. Transport of Acetyl-Vanilalanine
   N-Acetylvanilalanine [mitochondria] -> N-Acetylvanilalanine [cytosol] Closed in the default model.

3253. Secretion of Acetyl-Vanilalanine
   N-Acetylvanilalanine [cytosol] -> N-Acetylvanilalanine [extracellular] Closed in the default model.

3254. Secretion of Vanil-Lactate
   Vanil-Lactate [cytosol] -> Vanil-Lactate [extracellular] Closed in the default model.

3255. Transport of 2-Hydroxy-3-Methyl-Valerate
   2-Hydroxy-3-Methyl-Valerate [cytosol] -> 2-Hydroxy-3-Methyl-Valerate [extracellular] Closed in the default model.

3256. Transport of 2-Hydroxy-Isovalerate
   2-Hydroxy-Isovalerate [cytosol] <-> 2-Hydroxy-Isovalerate [extracellular]

3257. Transport of 2-Methyl-3-Hydroxy-Butyrate, Mitochondrial
   2-Methyl-3-Hydroxy-Butyrate [mitochondria] -> 2-Methyl-3-Hydroxy-Butyrate [cytosol] Closed in the default model.

3258. Transport of 2-Methyl-3-Hydroxy-Butyrate, Extracellular
   2-Methyl-3-Hydroxy-Butyrate [cytosol] -> 2-Methyl-3-Hydroxy-Butyrate [extracellular] Closed in the default model.

3259. Transport of 2-Methyl-3-Oxo-Valerate, Mitochondrial
   2-Methyl-3-Oxo-Valerate [mitochondria] -> 2-Methyl-3-Oxo-Valerate [cytosol] Closed in the default model.

3260. Transport of 2-Methyl-3-Hydroxy-Valerate
   2-Methyl-3-Hydroxy-Valerate [cytosol] -> 2-Methyl-3-Hydroxy-Valerate [extracellular] Closed in the default model.

3261. Transport of 3-Hydroxy-3-Methyl-Glutarate
   3-Hydroxy-3-Methyl-Glutarate [cytosol] -> 3-Hydroxy-3-Methyl-Glutarate [extracellular]

3262. Transport of 3-Methyl-Glutaconate, Mitochondrial
   3-Methyl-Glutaconate [mitochondria] -> 3-Methyl-Glutaconate [cytosol] Closed in the default model.

3263. Transport of 3-Methyl-Glutaconate, Extracellular
   3-Methyl-Glutaconate [cytosol] -> 3-Methyl-Glutaconate [extracellular] Closed in the default model.

3264. Transport of 3-Methyl-Glutarate
   3-Methyl-Glutarate [cytosol] -> 3-Methyl-Glutarate [extracellular] Closed in the default model.

3265. Transport of Propionyl-Glycine, Mitochondrial
   Propionyl-Glycine [mitochondria] -> Propionyl-Glycine [cytosol] Closed in the default model.

3266. Transport of Propionyl-Glycine, Extracellular
   Propionyl-Glycine [cytosol] -> Propionyl-Glycine [extracellular] Closed in the default model.

3267. Transport of Mevalonate-Lactone
   Mevalonate-Lactone [cytosol] -> Mevalonate-Lactone [extracellular]
   Evidence: PMID 11522061 Closed in the default model.

3268. Transport of Tiglylglycine, Mitochondrial
   Tiglyl Glycine [mitochondria] -> Tiglyl Glycine [cytosol] Closed in the default model.

3269. Transport of Tiglylglycine, Extracellular
   Tiglyl Glycine [cytosol] -> Tiglyl Glycine [extracellular] Closed in the default model.

3270. Transport of 3-Hydroxy-Glutarate, Mitochondrial
   3-Hydroxy-Glutarate [mitochondria] -> 3-Hydroxy-Glutarate [cytosol]
   Evidence: PMID 16573641, 18348873, 16111821

3271. Transport of 3-Hydroxy-Glutarate, Extracellular
   3-Hydroxy-Glutarate [cytosol] -> 3-Hydroxy-Glutarate [extracellular]
   Evidence: PMID 16573641, 18348873, 16111821 Closed in the default model.

3272. Transport of Glutaconate, Mitochondrial
   Glutaconate [mitochondria] -> Glutaconate [cytosol]
   Evidence: PMID 15922108 Closed in the default model.

3273. Transport of Glutaconate, Extracellular
   Glutaconate [cytosol] -> Glutaconate [extracellular]
   Evidence: PMID 15922108 Closed in the default model.

3274. Transport of 3-Hydroxy-Isovalerate, Mitochondrial
   3-Hydroxyisovaleric Acid [mitochondria] -> 3-Hydroxyisovaleric Acid [cytosol]
   Evidence: PMID 4684367, 7116632 Closed in the default model.

3275. Transport of 3-Hydroxy-Isovalerate, Extracellular
   3-Hydroxyisovaleric Acid [cytosol] -> 3-Hydroxyisovaleric Acid [extracellular]
   Evidence: PMID 4684367, 7116632 Closed in the default model.

3276. Transport of 3-Hydroxy-Adipate, Peroxisomal
   3-Hydroxy-Adipate [peroxisome] -> 3-Hydroxy-Adipate [cytosol]
   Evidence: PMID 2739576

3277. Transport of 3-Hydroxy-Adipate, Extracellular
   3-Hydroxy-Adipate [cytosol] -> 3-Hydroxy-Adipate [extracellular]
   Evidence: PMID 2739576

3278. Transportof 3-Hydroxy-Sebacic Acid, Peroxisomal
   3-Hydroxy-Sebacic Acid [peroxisome] -> 3-Hydroxy-Sebacic Acid [cytosol]
   Evidence: PMID 8295400, 14708889, 1444166

3279. Transport of 3-Hydroxy-Sebacic Acid, Extracellular, EC 2.3.1.1
   3-Hydroxy-Sebacic Acid [cytosol] -> 3-Hydroxy-Sebacic Acid [extracellular]
   Evidence: PMID 8295400, 14708889, 1444166

3280. Transport of 3-Hydoxy-Suberic Acid, Peroxisomal
   3-Hydoxy-Suberic Acid [peroxisome] -> 3-Hydoxy-Suberic Acid [cytosol]
   Evidence: PMID 2001377

3281. Transport of 3-Hydoxy-Suberic Acid, Extracellular
   3-Hydoxy-Suberic Acid [cytosol] -> 3-Hydoxy-Suberic Acid [extracellular]
   Evidence: PMID 2001377

3282. Transport of 5-Hydroxy-Hexanoate, Extracellular, EC 2.6.1.2
   5-Hydroxyhexanoic Acid [cytosol] -> 5-Hydroxyhexanoic Acid [extracellular]
   Evidence: PMID 8371066 Closed in the default model.

3283. Transport of 7-Hydroxy-Octanoate, Extracellular
   7-Hydroxy-Octanoate [cytosol] -> 7-Hydroxy-Octanoate [extracellular]
   Evidence: PMID 8799296, 2094705 Closed in the default model.

3284. Transport of Ethylmalonic Acid
   Ethylmalonic Acid [cytosol] -> Ethylmalonic Acid [extracellular]
   Evidence: PMID 500826, 8283379, 22133302, 8725270 Closed in the default model.

3285. Transport of Hexanoyl-Glycine
   Hexanoyl-Glycine [cytosol] -> Hexanoyl-Glycine [extracellular]
   Evidence: PMID 500826, 8283379, 22133302, 8725270 Closed in the default model.

3286. Transport of Methyl-Succinate
   Methyl-Succinate [cytosol] -> Methyl-Succinate [extracellular]
   Evidence: PMID 8799296, 2094705 Closed in the default model.

3287. Transport of Suberyl-Glycine
   Suberyl-Glycine [cytosol] -> Suberyl-Glycine [extracellular]
   Evidence: PMID 2775902, 947635 Closed in the default model.

3288. Transport of 4-Hydroxy-Butyrate, Mitochondrial
   4-Hydroxy-Butyrate [mitochondria] -> 4-Hydroxy-Butyrate [cytosol]
   Evidence: PMID 9553943, 3126356

3289. Transport of 4-Hydroxy-Butyrate, Extracellular
   4-Hydroxy-Butyrate [cytosol] -> 4-Hydroxy-Butyrate [extracellular]
   Evidence: PMID 9553943, 3126356

3290. 1-Alkyl 2-Acylglycerol 3-Phosphocholine Transport, EC 3.6.3.44, 3.6.3.1
   1-alkyl-2-lysoglycerol-3-phosphocholine [cytosol] + ATP [cytosol] + H2O [cytosol] -> 1-alkyl-2-lysoglycerol-3-phosphocholine [extracellular] + ADP [cytosol] + H+ [cytosol] + Pi [cytosol]
   Genes: ABCB4 or ATP8B1 or ATP8B2 or ABCA1 or ATP10A
   Evidence: PMID 9070263, 11355874, 25947375 Closed in the default model.

3291. Transport of 1-Alkyl 2-Acteylglycerol 3-Phosphocholine, EC 3.6.3.44, 3.6.3.1
   2-acetyl-1-alkyl-sn-glycero-3-phosphocholine [cytosol] + ATP [cytosol] + H2O [cytosol] -> 2-acetyl-1-alkyl-sn-glycero-3-phosphocholine [extracellular] + ADP [cytosol] + H+ [cytosol] + Pi [cytosol]
   Genes: ABCB4 or ATP8B1 or ATP8B2 or ABCA1 or ATP10A
   Evidence: PMID 9070263, 11355874, 25947375 Closed in the default model.

3292. Transport of Sphingomyeline
   SM pool [cytosol] -> SM pool [extracellular] Closed in the default model.

3293. Extracellular Transport of Digalactosylceramidesulfate, Active Transport, EC 3.6.3.44
   ATP [cytosol] + digalactosylceramidesulfate [cytosol] + H2O [cytosol] -> ADP [cytosol] + digalactosylceramidesulfate [extracellular] + H+ [cytosol] + Pi [cytosol]
   Genes: ABCB1 or ABCC1 Closed in the default model.

3294. Extracellular Transport of Sphingomyeline, Active Transport, EC 3.6.3.44
   ATP [cytosol] + H2O [cytosol] + SM pool [cytosol] -> ADP [cytosol] + H+ [cytosol] + Pi [cytosol] + SM pool [extracellular]
   Genes: ABCB1 or ABCC1

3295. Transport of 2-Hydroxy-Glutarate, Extracellular
   2-Hydroxy-Glutarate [cytosol] -> 2-Hydroxy-Glutarate [extracellular]
   Evidence: PMID 16573641 Closed in the default model.

3296. Transport of Glutarate, Extracellular
   Glutarate [cytosol] -> Glutarate [extracellular] Closed in the default model.

3297. Transport of 7Z, 10Z-Hexadecadienoic Acid into Cytosol
   7Z,10Z-Hexadecadienoic Acid [mitochondria] + H+ [inner mitochondria] -> H+ [mitochondria] + 7Z,10Z-Hexadecadienoic Acid [cytosol]
   Genes: UCP1
   Evidence: PMID 20388489, 18628202, 11446442, 10428973 Closed in the default model.

3298. Transport of 7Z, 10Z-Hexadecadienoic Acid into Extracellular Space
   ATP [cytosol] + H2O [cytosol] + 7Z,10Z-Hexadecadienoic Acid [cytosol] -> ADP [cytosol] + H+ [cytosol] + Pi [cytosol] + 7Z,10Z-Hexadecadienoic Acid [extracellular]
   Evidence: PMID 24653705, 9831619, 5555776, 23104810 Closed in the default model.

3299. Transport of 7, 10, 13-Hexadecatrienoic Acid into Cytosol
   (Z,Z,Z)-7,10,13-Hexadecatrienoic Acid [mitochondria] + H+ [inner mitochondria] -> H+ [mitochondria] + (Z,Z,Z)-7,10,13-Hexadecatrienoic Acid [cytosol]
   Genes: UCP1
   Evidence: PMID 20388489, 18628202, 11446442, 10428973 Closed in the default model.

3300. Transport of 7, 10, 13-Hexadecatrienoic Acid into Extracellular Space
   ATP [cytosol] + H2O [cytosol] + (Z,Z,Z)-7,10,13-Hexadecatrienoic Acid [cytosol] -> ADP [cytosol] + H+ [cytosol] + Pi [cytosol] + (Z,Z,Z)-7,10,13-Hexadecatrienoic Acid [extracellular]
   Evidence: PMID 24653705, 9831619, 5555776, 23104810 Closed in the default model.

3301. Transport of Trans-Delta-2-Heptadecanoic Acid, Mitochondrial
   Trans-Delta-2-Heptadecanoic Acid [mitochondria] + H+ [inner mitochondria] -> H+ [mitochondria] + Trans-Delta-2-Heptadecanoic Acid [cytosol]
   Genes: UCP1
   Evidence: PMID 20388489, 18628202, 11446442, 10428973 Closed in the default model.

3302. Transport of Trans-Delta-2-Heptadecanoic Acid, Extracellular
   ATP [cytosol] + H2O [cytosol] + Trans-Delta-2-Heptadecanoic Acid [cytosol] -> ADP [cytosol] + H+ [cytosol] + Pi [cytosol] + Trans-Delta-2-Heptadecanoic Acid [extracellular]
   Evidence: PMID 24653705, 9831619, 5555776, 23104810 Closed in the default model.

3303. Transport of Trans, Cis, Cis-2, 11, 14-Eicosatrienoic Acid
   ATP [cytosol] + H2O [cytosol] + Trans,Cis,Cis-2,11,14-Eicosatrienoic Acid [cytosol] -> ADP [cytosol] + H+ [cytosol] + Pi [cytosol] + Trans,Cis,Cis-2,11,14-Eicosatrienoic Acid [extracellular] Closed in the default model.

3304. Transport of 5, 8, 11, 14, 17-Eicosapentenoic Acid, Mitochondrial
   5,8,11,14,17-Eicosapentenoic Acid [mitochondria] + H+ [inner mitochondria] -> H+ [mitochondria] + 5,8,11,14,17-Eicosapentenoic Acid [cytosol]
   Genes: UCP1
   Evidence: PMID 20388489, 18628202, 11446442, 10428973 Closed in the default model.

3305. Transport of 5, 8, 11, 14, 17-Eicosapentenoic Acid, Extracellular Space
   ATP [cytosol] + H2O [cytosol] + 5,8,11,14,17-Eicosapentenoic Acid [cytosol] -> ADP [cytosol] + H+ [cytosol] + Pi [cytosol] + 5,8,11,14,17-Eicosapentenoic Acid [extracellular]
   Evidence: PMID 24653705, 9831619, 5555776, 23104810 Closed in the default model.

3306. Transport of Androst-4-Ene-3, 17-Dione, Extracellular
   4-androstene-3,17-dione [cytosol] + ATP [cytosol] + H2O [cytosol] -> ADP [cytosol] + H+ [cytosol] + Pi [cytosol] + 4-androstene-3,17-dione [extracellular]
   Genes: ABCB1
   Evidence: PMID 15290871

3307. Transport of 5Alpha-Androstane-3Alpha, 17Beta-Diol, Extracellular
   5alpha-androstane-3alpha,17beta-diol [cytosol] + ATP [cytosol] + H2O [cytosol] -> ADP [cytosol] + H+ [cytosol] + Pi [cytosol] + 5alpha-androstane-3alpha,17beta-diol [extracellular]
   Genes: ABCB1
   Evidence: PMID 15290871

3308. Transport of 2-Hydroxyestradiol-17Beta, Extracellular
   2-hydroxyestradiol-17beta [cytosol] + ATP [cytosol] + H2O [cytosol] -> ADP [cytosol] + H+ [cytosol] + Pi [cytosol] + 2-hydroxyestradiol-17beta [extracellular]
   Genes: ABCB1
   Evidence: PMID 15290871

3309. Transport of 2-Methoxyestrone, Extracellular
   2-methoxyestrone [cytosol] + ATP [cytosol] + H2O [cytosol] -> ADP [cytosol] + H+ [cytosol] + Pi [cytosol] + 2-methoxyestrone [extracellular]
   Genes: ABCB1
   Evidence: PMID 15290871

3310. Transport of 2-Methoxyestradiol-17Beta, Extracellular
   2-methoxyestradiol-17beta [cytosol] + ATP [cytosol] + H2O [cytosol] -> ADP [cytosol] + H+ [cytosol] + Pi [cytosol] + 2-methoxyestradiol-17beta [extracellular]
   Genes: ABCB1
   Evidence: PMID 15290871

3311. Transport of 21-Hydroxyallopregnanolone, Extracellular
   21-hydroxyallopregnanolone [cytosol] + ATP [cytosol] + H2O [cytosol] -> ADP [cytosol] + H+ [cytosol] + Pi [cytosol] + 21-hydroxyallopregnanolone [extracellular]
   Genes: ABCB1
   Evidence: PMID 15290871

3312. Transport of 11-Deoxycortisol, Extracellular
   11-deoxycortisol [cytosol] + ATP [cytosol] + H2O [cytosol] -> ADP [cytosol] + H+ [cytosol] + Pi [cytosol] + 11-deoxycortisol [extracellular]
   Genes: ABCB1
   Evidence: PMID 15290871

3313. Transport of 11-Deoxycorticosterone, Extracellular
   11-deoxycorticosterone [cytosol] + ATP [cytosol] + H2O [cytosol] -> ADP [cytosol] + H+ [cytosol] + Pi [cytosol] + 11-deoxycorticosterone [extracellular]
   Genes: ABCB1
   Evidence: PMID 15290871

3314. Transport of Pregnenolone, Extracellular
   ATP [cytosol] + H2O [cytosol] + pregnenolone [cytosol] -> ADP [cytosol] + H+ [cytosol] + Pi [cytosol] + pregnenolone [extracellular]
   Genes: ABCB1
   Evidence: PMID 15290871

3315. Transport of Allopregnanolone, Extracellular
   allopregnanolone [cytosol] + ATP [cytosol] + H2O [cytosol] -> ADP [cytosol] + H+ [cytosol] + Pi [cytosol] + allopregnanolone [extracellular]
   Genes: ABCB1
   Evidence: PMID 15290871

3316. Transport of 17Alpha-Hydroxyprogesterone, Extracellular
   17alpha-hydroxyprogesterone [cytosol] + ATP [cytosol] + H2O [cytosol] -> ADP [cytosol] + H+ [cytosol] + Pi [cytosol] + 17alpha-hydroxyprogesterone [extracellular]
   Genes: ABCB1
   Evidence: PMID 15290871

3317. Transport of 17Alpha-Hydroxypregnenolone, Extracellular
   17alpha-hydroxypregnenolone [cytosol] + ATP [cytosol] + H2O [cytosol] -> ADP [cytosol] + H+ [cytosol] + Pi [cytosol] + 17alpha-hydroxypregnenolone [extracellular]
   Genes: ABCB1
   Evidence: PMID 15290871

3318. Transport of 5Alpha-Pregnane-3, 20-Dione, Extracellular
   5alpha-pregnane-3,20-dione [cytosol] + ATP [cytosol] + H2O [cytosol] -> ADP [cytosol] + H+ [cytosol] + Pi [cytosol] + 5alpha-pregnane-3,20-dione [extracellular]
   Genes: ABCB1
   Evidence: PMID 15290871

3319. Transport of Pregnenolone Sulfate, Extracellular
   ATP [cytosol] + H2O [cytosol] + pregnenolone sulfate [cytosol] -> ADP [cytosol] + H+ [cytosol] + Pi [cytosol] + pregnenolone sulfate [extracellular]
   Genes: ABCB1
   Evidence: PMID 15290871

3320. Transport of 17Alpha-Hydroxypregnenolone Sulfate, Extracellular
   17alpha-hydroxypregnenolone sulfate [cytosol] + ATP [cytosol] + H2O [cytosol] -> ADP [cytosol] + H+ [cytosol] + Pi [cytosol] + 17alpha-hydroxypregnenolone sulfate [extracellular]
   Genes: ABCB1
   Evidence: PMID 15290871

3321. Transport (ATP-Dependent) into Extracellular Space, EC 3.6.3.44
   4-hydroxy-2-nonenal [cytosol] + ATP [cytosol] + H2O [cytosol] -> ADP [cytosol] + H+ [cytosol] + Pi [cytosol] + 4-hydroxy-2-nonenal [extracellular]
   Genes: ABCC1
   Evidence: PMID 17121932

3322. Transport by Glut-5 Transporter into Extracellular Space
   D-glucarate [extracellular] -> D-glucarate [cytosol]
   Genes: SLC2A5
   Evidence: PMID 23084044
   Rhea 28477, 28474 Closed in the default model.

3323. 2-Hydroxyphenylacetate Proton Symport, Cytosol, EC 3.6.3.44
   2-hydroxyphenylacetate [cytosol] + H+ [cytosol] <-> H+ [extracellular] + 2-hydroxyphenylacetate [extracellular]
   Genes: SLC16A1
   Evidence: PMID 15686408

3324. N (8)-Acetylspermidinium Transport, Cytosol
   N8-acetylspermidine [cytosol] <-> N8-acetylspermidine [extracellular]
   Genes: SLC22A1
   Evidence: PMID 23851697

3325. Facilitated Diffusion Through Uniport Oct1 into Extracellular Space, EC 3.6.3.44
   N-methylhistamine [cytosol] -> N-methylhistamine [extracellular]
   Genes: SLC22A3
   Evidence: PMID 12883891, 16648665 Closed in the default model.

3326. Facilitated Diffusion Through Uniport Oct2 into Extracellular Space
   N-methylsalsolinol [cytosol] -> N-methylsalsolinol [extracellular]
   Genes: SLC22A2
   Evidence: PMID 17460754 Closed in the default model.

3327. Facilitated Diffusion Through Uniport Oct2 into Extracellular Space, EC 3.6.3.44
   salsolinol [cytosol] <-> salsolinol [extracellular]
   Genes: SLC22A2
   Evidence: PMID 17460754

3328. Transport by Monocarboxylate Transporter-2 into Extracellular Space
   H+ [extracellular] + 2-oxobutyrate [extracellular] <-> 2-oxobutyrate [cytosol] + H+ [cytosol]
   Genes: SLC16A7
   Evidence: PMID 9786900, 17502341

3329. MAR05348
   2-oxobutyrate [cytosol] + H+ [cytosol] -> 2-oxobutyrate [mitochondria] + H+ [mitochondria]
   Genes: SLC16A8 or SLC16A6 or SLC16A7 or SLC16A3 or SLC16A1 or SLC16A4 or SLC16A5
   Evidence: PMID 12107270, 12739169, 12829793, 17245649, 18375207, 8476015, 8557697, 9786900
   MetaNetX MNXR94813

3330. MAR05349
   2-oxobutyrate [mitochondria] + H+ [inner mitochondria] -> 2-oxobutyrate [cytosol] + H+ [mitochondria]
   Genes: SLC16A8 or SLC16A6 or SLC16A7 or SLC16A3 or SLC16A1 or SLC16A4 or SLC16A5
   Evidence: PMID 17603022, 6240978, 7876265
   MetaNetX MNXR105472 Closed in the default model.

3331. Transport by ABCg2 into Extracellular Space, EC 3.6.3.44
   ATP [cytosol] + H2O [cytosol] + protoporphyrin [cytosol] -> ADP [cytosol] + H+ [cytosol] + Pi [cytosol] + protoporphyrin [extracellular]
   Genes: ABCG2
   Evidence: PMID 20705604

3332. Tyraminium Proton Symport, Cytosol, EC 3.6.3.44
   H+ [cytosol] + tyramine [cytosol] <-> H+ [extracellular] + tyramine [extracellular]
   Genes: SLC29A4
   Evidence: PMID 16099839

3333. Tryptaminium Transport, Cytosol
   H+ [cytosol] + tryptamine [cytosol] -> H+ [extracellular] + tryptamine [extracellular]
   Genes: SLC29A4
   Evidence: PMID 16099839, 22396231 Closed in the default model.

3334. Transport by Pmat Transporter into Extracellular Space, EC 3.6.3.44
   H+ [cytosol] + N-methylsalsolinol [cytosol] -> H+ [extracellular] + N-methylsalsolinol [extracellular]
   Genes: SLC29A4
   Evidence: PMID 26376205 Closed in the default model.

3335. Transport in via Sodium Symport into Extracellular Space
   Na+ [extracellular] + selenomethionine [extracellular] -> Na+ [cytosol] + selenomethionine [cytosol]
   Genes: (CLTRN and SLC6A19) or (ACE2 and SLC6A19) or SLC38A1 or SLC38A2 or SLC22A5 or SLC6A14
   Evidence: PMID 2723818 Closed in the default model.

3336. Assumed Passive Diffusion into Extracellular Space
   selenomethionine [extracellular] <-> selenomethionine [cytosol]

3337. Transport (ATP-Dependent) into Extracellular Space
   5(S)-HEPE [cytosol] + ATP [cytosol] + H2O [cytosol] -> ADP [cytosol] + H+ [cytosol] + Pi [cytosol] + 5(S)-HEPE [extracellular]
   Genes: ABCC1 or ABCC4
   Evidence: PMID 18353444, 23945567

3338. Transport (ATP-Dependent) into Extracellular Space, EC 3.6.3.44
   5,15-DiHETE [cytosol] + ATP [cytosol] + H2O [cytosol] -> ADP [cytosol] + H+ [cytosol] + Pi [cytosol] + 5,15-DiHETE [extracellular]
   Genes: ABCC1 or ABCC4
   Evidence: PMID 18353444, 23945567

3339. Transport (ATP-Dependent) into Extracellular Space
   15-deoxy-prostaglandin J2 [cytosol] + ATP [cytosol] + H2O [cytosol] -> ADP [cytosol] + H+ [cytosol] + Pi [cytosol] + 15-deoxy-prostaglandin J2 [extracellular]
   Genes: ABCC1 or ABCC4
   Evidence: PMID 12835412, 18353444 Closed in the default model.

3340. Transport (ATP-Dependent) into Extracellular Space, EC 3.6.3.44
   11-dehydro-thromboxane B2 [cytosol] + ATP [cytosol] + H2O [cytosol] -> ADP [cytosol] + H+ [cytosol] + Pi [cytosol] + 11-dehydro-thromboxane B2 [extracellular]
   Genes: ABCC1 or ABCC4
   Evidence: PMID 12835412, 18353444

3341. Transport by Ent1/Ent2 into Extracellular Space
   quinonoid dihydrobiopterin [extracellular] <-> quinonoid dihydrobiopterin [cytosol]
   Genes: SLC29A1 or SLC29A2
   Evidence: PMID 20956085

3342. Export Mediated by ATP Binding Cassette (ABC) Transporters, EC 3.6.3.44
   ATP [cytosol] + H2O [cytosol] + sphingosine-1-phosphate [cytosol] -> ADP [cytosol] + H+ [cytosol] + Pi [cytosol] + sphingosine-1-phosphate [extracellular]
   Genes: ABCC1 or ABCA1 Closed in the default model.

3343. Tyraminium Transport, Cytosol, EC 3.6.3.44
   tyramine [cytosol] -> tyramine [extracellular]
   Genes: SLC22A2 or SLC22A3 or SLC22A1
   Evidence: PMID 16722235 Closed in the default model.

3344. Facilitated Diffusion Through Uniport Octs Transporters into Extracellular Space
   1,3-diaminopropane [cytosol] <-> 1,3-diaminopropane [extracellular]
   Genes: SLC22A2 or SLC22A3 or SLC22A1
   Evidence: PMID 23458604, 21128598

3345. (3, 4-Dihydroxyphenyl)Acetate (Dopac) Transport, Cytosol
   3,4-dihydroxyphenylacetate [cytosol] <-> 3,4-dihydroxyphenylacetate [extracellular]
   Genes: SLC22A8 or SLC22A6
   Evidence: PMID 14737013

3346. 3, 4-Dihydroxymandelate Transport, Cytosol
   3,4-dihydroxymandelate [cytosol] <-> 3,4-dihydroxymandelate [extracellular]
   Genes: SLC22A8 or SLC22A6
   Evidence: PMID 14737013

3347. 5-Methoxytryptophol Transport, Cytosol
   5-methoxytryptophol [cytosol] <-> 5-methoxytryptophol [extracellular]
   Genes: SLC22A8 or SLC22A6
   Evidence: PMID 14737013

3348. Transport of Isobutyrylglycine into Cytosol
   isobutyrylglycine [mitochondria] -> isobutyrylglycine [cytosol]
   Evidence: PMID 20836999 Closed in the default model.

3349. Transport of Isobutyrylglycine into Extracellular Space, EC 3.1.2.2
   isobutyrylglycine [cytosol] -> isobutyrylglycine [extracellular]
   Evidence: PMID 20836999 Closed in the default model.

3350. Transport of N-Acetyl-L-Cysteine into Cytosol
   N-acetyl-L-cysteine [mitochondria] <-> N-acetyl-L-cysteine [cytosol]

3351. Transport of N-Acetyl-L-Cysteine into Extracellular Space
   N-acetyl-L-cysteine [cytosol] <-> N-acetyl-L-cysteine [extracellular]

3352. Transport of Trans-4-Coumarate, Mitochondrial
   4-coumarate [mitochondria] -> 4-coumarate [cytosol] Closed in the default model.

3353. Transport of 4-Hydroxybenzoate, Extracellular Space
   4-hydroxybenzoate [cytosol] -> 4-hydroxybenzoate [extracellular]

3354. Transport of Succinic Semialdehyde, Mitochondrial
   succinate semialdehyde [mitochondria] -> succinate semialdehyde [cytosol] Closed in the default model.

3355. Transport of Succinic Semialdehyde, Extracellular Space, EC 3.1.2.2
   succinate semialdehyde [cytosol] -> succinate semialdehyde [extracellular] Closed in the default model.

3356. Transport of 15(R)-HEPE, Endoplasmatic Reticulum, Active Transport
   15(R)-HEPE [endoplasmic reticulum] + ATP [endoplasmic reticulum] + H2O [endoplasmic reticulum] -> 15(R)-HEPE [cytosol] + ADP [endoplasmic reticulum] + H+ [endoplasmic reticulum] + Pi [endoplasmic reticulum]
   Evidence: PMID 24653705, 9831619, 5555776, 23104810 Closed in the default model.

3357. Transport of 15(R)-HEPE, Extracellular Space, Active Transport, EC 3.1.2.2
   15(R)-HEPE [cytosol] + ATP [cytosol] + H2O [cytosol] -> ADP [cytosol] + H+ [cytosol] + Pi [cytosol] + 15(R)-HEPE [extracellular]
   Evidence: PMID 24653705, 9831619, 5555776, 23104810

3358. Transport of Succinic Semialdehyde, Mitochondrial
   ecgonine-methyl ester [endoplasmic reticulum] <-> ecgonine-methyl ester [cytosol]

3359. Transport of Succinic Semialdehyde, Extracellular Space
   ecgonine-methyl ester [cytosol] <-> ecgonine-methyl ester [extracellular]

3360. Transport of 12 Hydroxy Arachidonic Acid, Endoplasmatic Reticulum, Active Transport
   12-hydroxy-arachidonate [endoplasmic reticulum] + ATP [endoplasmic reticulum] + H2O [endoplasmic reticulum] -> ADP [endoplasmic reticulum] + H+ [endoplasmic reticulum] + Pi [endoplasmic reticulum] + 12-hydroxy-arachidonate [cytosol]
   Evidence: PMID 9831619, 5555776, 23104810

3361. Transport of 12 Hydroxy Arachidonic Acid, Extracellular Space, Active Transport
   ATP [cytosol] + H2O [cytosol] + 12-hydroxy-arachidonate [cytosol] -> ADP [cytosol] + H+ [cytosol] + Pi [cytosol] + 12-hydroxy-arachidonate [extracellular]
   Evidence: PMID 9831619, 5555776, 23104810

3362. Transport of 18 Hydroxy Arachidonic Acid, Endoplasmatic Reticulum, Active Transport
   18-hydroxy-arachidonate [endoplasmic reticulum] + ATP [endoplasmic reticulum] + H2O [endoplasmic reticulum] -> ADP [endoplasmic reticulum] + H+ [endoplasmic reticulum] + Pi [endoplasmic reticulum] + 18-hydroxy-arachidonate [cytosol]
   Evidence: PMID 9831619, 5555776, 23104810

3363. Transport of 18 Hydroxy Arachidonic Acid, Extracellular Space, Active Transport
   ATP [cytosol] + H2O [cytosol] + 18-hydroxy-arachidonate [cytosol] -> ADP [cytosol] + H+ [cytosol] + Pi [cytosol] + 18-hydroxy-arachidonate [extracellular]
   Evidence: PMID 9831619, 5555776, 23104810

3364. Transport of Squalene, Endoplasmatic Reticulum, within Chylomicron
   squalene [endoplasmic reticulum] -> squalene [cytosol]
   Evidence: PMID 10998465
   MetaNetX MNXR104530 Closed in the default model.

3365. Transport of Squalene, Extracellular Space, within Chylomicron
   squalene [cytosol] -> squalene [extracellular]
   Evidence: PMID 10998465

3366. Transport of 5-Guanidino-2-Oxopentanoic Acid, Peroxisomal
   5-guanidino-2-oxopentanoate [peroxisome] <-> 5-guanidino-2-oxopentanoate [cytosol]

3367. Transport of 5-Guanidino-2-Oxopentanoic Acid, Extracellular
   5-guanidino-2-oxopentanoate [cytosol] <-> 5-guanidino-2-oxopentanoate [extracellular]

3368. Transport of 3Beta-Hydroxyandrost-5-En-17-One
   ATP [cytosol] + dehydroepiandrosterone [cytosol] + H2O [cytosol] -> ADP [cytosol] + H+ [cytosol] + Pi [cytosol] + dehydroepiandrosterone [extracellular]
   Evidence: PMID 15448171

3369. Transport of 16Alpha-Hydroxydehydroepiandrosterone, Endoplasmatic Reticulum
   16alpha-hydroxydehydroepiandrosterone [endoplasmic reticulum] + ATP [cytosol] + H2O [cytosol] -> ADP [cytosol] + H+ [cytosol] + Pi [cytosol] + 16alpha-hydroxydehydroepiandrosterone [cytosol]
   Evidence: PMID 15290871

3370. Transport of 16Alpha-Hydroxydehydroepiandrosterone, Extracellular
   ATP [cytosol] + H2O [cytosol] + 16alpha-hydroxydehydroepiandrosterone [cytosol] -> ADP [cytosol] + H+ [cytosol] + Pi [cytosol] + 16alpha-hydroxydehydroepiandrosterone [extracellular]
   Genes: ABCB1
   Evidence: PMID 15290871

3371. Transport of 5Alpha-Androstane-3, 17-Dione, Endoplasmatic Reticulum
   5alpha-androstane-3,17-dione [endoplasmic reticulum] + ATP [cytosol] + H2O [cytosol] -> 5alpha-androstane-3,17-dione [cytosol] + ADP [cytosol] + H+ [cytosol] + Pi [cytosol]
   Evidence: PMID 15290871 Closed in the default model.

3372. Transport of 5Alpha-Androstane-3, 17-Dione, Extracellular
   5alpha-androstane-3,17-dione [cytosol] + ATP [cytosol] + H2O [cytosol] -> ADP [cytosol] + H+ [cytosol] + Pi [cytosol] + 5alpha-androstane-3,17-dione [extracellular]
   Genes: ABCB1
   Evidence: PMID 15290871

3373. Transport of Estrone, Extracellular
   ATP [cytosol] + estrone [cytosol] + H2O [cytosol] -> ADP [cytosol] + H+ [cytosol] + Pi [cytosol] + estrone [extracellular]
   Evidence: PMID 15290871, 11105986

3374. Transport of 2-Hydroxyestrone, Extracellular
   2-hydroxyestrone [cytosol] + ATP [cytosol] + H2O [cytosol] -> ADP [cytosol] + H+ [cytosol] + Pi [cytosol] + 2-hydroxyestrone [extracellular]
   Evidence: PMID 15290871, 11105986

3375. Transport of Cholesterol-Ester-Palm, Endoplasmatic Reticulum, within Lipoproteins
   cholesterol-ester-palm [endoplasmic reticulum] -> cholesterol-ester-palm [cytosol]
   Evidence: PMID 10998465 Closed in the default model.